One subsystem of Lactobacillus plantarum strain JSA22 (Tjmoutinho/Lactobacillus), a genome-scale metabolic model of Lactiplantibacillus plantarum: 46 reactions and 44 genes.
The model file names no subsystems; reactions are grouped by the subsystem or pathway that their identifiers have in BiGG, VMH, KEGG or MetaCyc, so a group may be only a fragment of its pathway.

- H2O + ATP => ADP + Phosphate + H+ in the cytosol. ATP phosphohydrolase (protein-secreting) (EC 3.6.1.15, 3.6.1.3, 3.6.1.5), encoded by 1590_._306_._peg_._399 or 1590_._306_._peg_._885.
- ATP + APS <=> ADP + 3-phosphoadenylylsulfate + H+ in the cytosol. ATP:adenylylsulfate 3'-phosphotransferase (EC 2.7.1.25), encoded by 1590_._306_._peg_._1353.
- H2O + Guanosine 3',5'-bis(diphosphate) => PPi + GDP in the cytosol. guanosine-3',5'-bis(diphosphate) 3'-diphosphohydrolase (EC 3.1.7.2), encoded by 1590_._306_._peg_._1868.
- ATP + AMP + H+ <=> 2 ADP in the cytosol. ATP:AMP phosphotransferase (EC 2.7.4.3), encoded by 1590_._306_._peg_._1011.
- GTP + trdrd => H2O + dGTP + trdox in the cytosol. 2'-Deoxyguanosine 5'-triphosphate:oxydized-thioredoxin 2'-oxidoreductase (EC 1.17.4.2), encoded by 1590_._306_._peg_._2669.
- ATP + dGDP <=> ADP + dGTP in the cytosol. ATP:dGDP phosphotransferase (EC 2.7.4.6), encoded by 1590_._306_._peg_._240.
- ATP + Deoxyguanosine <=> ADP + H+ + dGMP in the cytosol. ATP:deoxyguanosine 5'-phosphotransferase (EC 2.7.1.113), encoded by ((1590_._306_._peg_._1260 or 1590_._306_._peg_._977) and (1590_._306_._peg_._1260 or 1590_._306_._peg_._977)) or (1590_._306_._peg_._1260 or 1590_._306_._peg_._977).
- ATP + H+ + dGMP <=> ADP + dGDP in the cytosol. ATP:(d)GMP phosphotransferase (EC 2.7.4.12, 2.7.4.8), encoded by 1590_._306_._peg_._1540 or 1590_._306_._peg_._1540.
- H2O + Adenosine <=> D-Ribose + Adenine in the cytosol. Adenosine ribohydrolase (EC 3.2.2.1, 3.2.2.7, 3.2.2.8), encoded by 1590_._306_._peg_._2375 or 1590_._306_._peg_._3345.
- H2O + Xanthosine <=> D-Ribose + XAN in the cytosol. Xanthosine ribohydrolase (EC 3.2.2.1, 3.2.2.8), encoded by 1590_._306_._peg_._2375.
- H2O + Inosine <=> D-Ribose + HYXN in the cytosol. Inosine ribohydrolase (EC 3.2.2.1, 3.2.2.2, 3.2.2.8), encoded by 1590_._306_._peg_._2375.
- H2O + Guanosine <=> D-Ribose + Guanine in the cytosol. Guanosine ribohydrolase (EC 3.2.2.1, 3.2.2.8), encoded by 1590_._306_._peg_._2375.
- PRPP + Guanine => PPi + H+ + GMP in the cytosol. GMP:diphosphate 5-phospho-alpha-D-ribosyltransferase (EC 2.4.2.22, 2.4.2.7, 2.4.2.8), encoded by 1590_._306_._peg_._490.
- NADPH + 2 H+ + GMP => NADP + NH3 + IMP in the cytosol. inosine-5'-phosphate:NADP+ oxidoreductase (aminating) (EC 1.6.6.8, 1.7.1.7), encoded by 1590_._306_._peg_._2980.
- GTP + L-Aspartate + IMP => Phosphate + GDP + 2 H+ + Adenylosuccinate in the cytosol. IMP:L-aspartate ligase (GDP-forming) (EC 6.3.4.4), encoded by 1590_._306_._peg_._2979.
- Adenylosuccinate <=> AMP + Fumarate in the cytosol. N6-(1,2-dicarboxyethyl)AMP AMP-lyase (fumarate-forming) (EC 4.3.2.2), encoded by 1590_._306_._peg_._2978 or 1590_._306_._peg_._2978.
- SAICAR <=> H+ + Fumarate + AICAR in the cytosol. 1-(5'-Phosphoribosyl)-5-amino-4-(N-succinocarboxamide)-imidazole AMP-lyase (EC 4.3.2.2), encoded by 1590_._306_._peg_._2978 or 1590_._306_._peg_._2978.
- 10-Formyltetrahydrofolate + AICAR <=> Tetrahydrofolate + FAICAR in the cytosol. 10-Formyltetrahydrofolate:5'-phosphoribosyl-5-amino-4-imidazolecarboxamide formyltransferase (EC 2.1.2.3), encoded by 1590_._306_._peg_._2473 and 1590_._306_._peg_._2473.
- 10-Formyltetrahydrofolate + GAR <=> H+ + Tetrahydrofolate + N-Formyl-GAR in the cytosol. 10-Formyltetrahydrofolate:5'-phosphoribosylglycinamide formyltransferase (EC 2.1.2.2), encoded by 1590_._306_._peg_._2474 or 1590_._306_._peg_._2474.
- H2O + ATP + L-Glutamine + N-Formyl-GAR => ADP + Phosphate + L-Glutamate + H+ + 5'-Phosphoribosylformylglycinamidine in the cytosol. 5'-Phosphoribosylformylglycinamide:L-glutamine amido-ligase (ADP-forming) (EC 6.3.5.3), encoded by 1590_._306_._peg_._2477 and 1590_._306_._peg_._2478 and 1590_._306_._peg_._2479.
- ATP + 5'-Phosphoribosylformylglycinamidine <=> ADP + Phosphate + H+ + AIR in the cytosol. 2-(Formamido)-N1-(5-phosphoribosyl)acetamidine cyclo-ligase (ADP-forming) (EC 6.3.3.1), encoded by 1590_._306_._peg_._2475 or 1590_._306_._peg_._2475.
- H2O + IMP <=> FAICAR in the cytosol. IMP 1,2-hydrolase (decyclizing) (EC 2.1.2.3, 3.5.4.10), encoded by 1590_._306_._peg_._2473 and 1590_._306_._peg_._2473.
- H2O + NAD + IMP <=> NADH + H+ + XMP in the cytosol. IMP:NAD+ oxidoreductase (EC 1.1.1.205), encoded by 1590_._306_._peg_._2917.
- ATP + H+ + GMP <=> ADP + GDP in the cytosol. ATP:GMP phosphotransferase (EC 2.7.4.8), encoded by 1590_._306_._peg_._1540 or 1590_._306_._peg_._1540.
- PRPP + HYXN => PPi + H+ + IMP in the cytosol. IMP:diphosphate phospho-D-ribosyltransferase (EC 2.4.2.8), encoded by 1590_._306_._peg_._490.
- PRPP + XAN => PPi + H+ + XMP in the cytosol. XMP:pyrophosphate phosphoribosyltransferase (EC 2.4.2.22, 2.4.2.8), encoded by 1590_._306_._peg_._490 or 1590_._306_._peg_._1083.
- H2O + H+ + Adenine => NH3 + HYXN in the cytosol. Adenine aminohydrolase (EC 3.5.4.2), encoded by 1590_._306_._peg_._3029.
- PRPP + Adenine => PPi + AMP + H+ in the cytosol. AMP:diphosphate phospho-D-ribosyltransferase (EC 2.4.2.7, 2.4.2.8), encoded by 1590_._306_._peg_._1217 or 1590_._306_._peg_._1943.
- H2O + L-Glutamine + PRPP => PPi + L-Glutamate + H+ + 5-Phosphoribosylamine in the cytosol. 5-phosphoribosylamine:diphosphate phospho-alpha-D-ribosyltransferase (glutamate-amidating) (EC 2.4.2.14), encoded by 1590_._306_._peg_._2476 or 1590_._306_._peg_._1575.
- ATP + Glycine + 5-Phosphoribosylamine => ADP + Phosphate + H+ + GAR in the cytosol. 5-Phospho-D-ribosylamine:glycine ligase (ADP-forming) (EC 6.3.4.13), encoded by 1590_._306_._peg_._2472.
- ATP + GDP <=> ADP + GTP in the cytosol. ATP:GDP phosphotransferase (EC 2.7.4.6), encoded by 1590_._306_._peg_._240.
- ATP + L-Aspartate + 5'-Phosphoribosyl-4-carboxy-5-aminoimidazole => ADP + Phosphate + H+ + SAICAR in the cytosol. 1-(5-Phosphoribosyl)-5-amino-4-carboxyimidazole:L-aspartate ligase (ADP-forming) (EC 6.3.2.6), encoded by 1590_._306_._peg_._2480 or 1590_._306_._peg_._2475.
- ATP + IDP <=> ADP + ITP in the cytosol. ATP:IDP phosphotransferase (EC 2.7.4.6), encoded by 1590_._306_._peg_._240.
- H2O + ADPribose => AMP + 2 H+ + ribose-5-phosphate in the cytosol. ADPribose ribophosphohydrolase (EC 3.6.1.-, 3.6.1.13, 3.6.1.21), encoded by 1590_._306_._peg_._2027.
- ATP + Deoxyadenosine <=> ADP + H+ + dAMP in the cytosol. ATP:deoxyadenosine 5'-phosphotransferase (EC 2.7.1.76), encoded by (1590_._306_._peg_._1260 or 1590_._306_._peg_._977) and (1590_._306_._peg_._1260 or 1590_._306_._peg_._977).
- ATP + H+ + dAMP <=> ADP + dADP in the cytosol. ATP:dAMP phosphotransferase (EC 2.7.4.11, 2.7.4.3), encoded by 1590_._306_._peg_._1011.
- ATP + dADP <=> ADP + dATP in the cytosol. ATP:dADP phosphotransferase (EC 2.7.4.6), encoded by 1590_._306_._peg_._240.
- ADP + trdrd => H2O + dADP + trdox in the cytosol. 2'-Deoxyadenosine 5'-diphosphate:oxidized-thioredoxin 2'-oxidoreductase (EC 1.17.4.1), encoded by (1590_._306_._peg_._2437 or 1590_._306_._peg_._3334) and (1590_._306_._peg_._3331 or 1590_._306_._peg_._3332 or 1590_._306_._peg_._696) and (1590_._306_._peg_._3333 or 1590_._306_._peg_._697).
- ATP + GTP <=> AMP + 2 H+ + Guanosine 5'-triphosphate,3'-diphosphate in the cytosol. ATP:GTP 3'-diphosphotransferase (EC 2.7.6.5), encoded by 1590_._306_._peg_._1868 or (1590_._306_._peg_._2060 or 1590_._306_._peg_._280).
- H2O + 2',3'-Cyclic AMP => H+ + 3'-AMP in the cytosol. 2',3'-Cyclic AMP 3'-nucleotidohydrolase (EC 3.1.4.16), encoded by 1590_._306_._peg_._3068.
- H2O + 2',3'-Cyclic GMP => H+ + Gp in the cytosol. 2',3'-Cyclic GMP 3'-nucleotidohydrolase (EC 3.1.4.16), encoded by 1590_._306_._peg_._3068.
- ATP + Adenosine <=> ADP + AMP + H+ in the cytosol. ATP:adenosine 5'-phosphotransferase (EC 2.7.1.20, 2.7.1.74), encoded by 1590_._306_._peg_._1448.
- GDP + trdrd => H2O + dGDP + trdox in the cytosol. 2'-Deoxyguanosine 5'-diphosphate:oxidized-thioredoxin 2'-oxidoreductase (EC 1.17.4.1), encoded by (1590_._306_._peg_._2437 or 1590_._306_._peg_._3334) and (1590_._306_._peg_._3331 or 1590_._306_._peg_._3332 or 1590_._306_._peg_._696) and (1590_._306_._peg_._3333 or 1590_._306_._peg_._697).
- H2O + 5-Hydroxyisourate => H+ + 5-Hydroxy-2-oxo-4-ureido-2,5-dihydro-1H-imidazole-5-carboxylate in the cytosol. 5-Hydroxyisourate amidohydrolase (EC 3.5.2.17), encoded by 1590_._306_._peg_._2460.
- 5-Hydroxy-2-oxo-4-ureido-2,5-dihydro-1H-imidazole-5-carboxylate => CO2 + (R)-Allantoin in the cytosol. rxn04457, no gene assigned.
- ATP + trdrd => H2O + dATP + trdox in the cytosol. 2'-Deoxyadenosine 5'-triphosphate:oxydized-thioredoxin 2'-oxidoreductase (EC 1.17.4.2), encoded by 1590_._306_._peg_._2669.

Subsystem: Purine metabolism